One subsystem of AGORA2 Escherichia coli TW14425, a genome-scale metabolic model of Escherichia coli TW14425, version 2.01: 1144 reactions (part 1 of 6).

- 1,5-Diaminopentane [extracellular space] <=> 1,5-Diaminopentane [periplasm]. 1,5-Diaminopentane diffusion extracellular to periplasm, no gene assigned.
- 1,5-Diaminopentane [cytosol] + H+ [periplasm] + L-lysine [periplasm] <=> 1,5-Diaminopentane [periplasm] + H+ [cytosol] + L-lysine [cytosol]. Lysine/Cadaverine antiporter, periplasmatic, no gene assigned.
- H+ [periplasm] + L-lysine [periplasm] <=> H+ [cytosol] + L-lysine [cytosol]. L-lysine reversible transport via proton symport, periplasmatic, no gene assigned.
- H+ [periplasm] + L-lysine [cytosol] => H+ [cytosol] + L-lysine [periplasm]. L-lysine transport out via proton antiport (cytoplasm to extracellular), periplasmatic, no gene assigned.
- L-lysine [extracellular space] <=> L-lysine [periplasm]. L-lysine diffusion extracellular to periplasm, no gene assigned.
- 1,5-Diaminopentane [cytosol] => 1,5-Diaminopentane [periplasm]. 1,5-Diaminopentane (cadaverine) export, periplasmatic, no gene assigned.
- 1-hydroxy S-ibuprofen-glucuronide [extracellular space] <=> 1-hydroxy S-ibuprofen-glucuronide [periplasm]. 1-hydroxy S-ibuprofen-glucuronide diffusion extracellular to periplasm, no gene assigned.
- 1-hydroxy S-ibuprofen-glucuronide [periplasm] + H+ [periplasm] => 1-hydroxy S-ibuprofen-glucuronide [cytosol] + H+ [cytosol]. Glucuronate transport in via proton symport (in),1-hydroxy S-ibuprofen-glucuronide, periplasmatic, no gene assigned.
- 1-hydroxy S-ibuprofen [cytosol] => 1-hydroxy S-ibuprofen [periplasm]. beta-glucuronidase reaction product export,1-hydroxy S-ibuprofen, periplasmatic, no gene assigned.
- 1-hydroxy S-ibuprofen [extracellular space] <=> 1-hydroxy S-ibuprofen [periplasm]. 1-hydroxy S-ibuprofen diffusion extracellular to periplasm, no gene assigned.
- 1-OH-midazolam-glucuronide [extracellular space] <=> 1-OH-midazolam-glucuronide [periplasm]. 1-OH-midazolam-glucuronide diffusion extracellular to periplasm, no gene assigned.
- 1-OH-midazolam-glucuronide [periplasm] + H+ [periplasm] => 1-OH-midazolam-glucuronide [cytosol] + H+ [cytosol]. Glucuronate transport in via proton symport 1-OH-midazolam-glucuronide, periplasmatic, no gene assigned.
- 1-OH-midazolam [cytosol] => 1-OH-midazolam [periplasm]. beta-glucuronidase reaction product export 1-OH-midazolam, periplasmatic, no gene assigned.
- 1-OH-midazolam [extracellular space] <=> 1-OH-midazolam [periplasm]. 1-OH-midazolam diffusion extracellular to periplasm, no gene assigned.
- 2-Dehydro-3-deoxy-D-gluconate [extracellular space] <=> 2-Dehydro-3-deoxy-D-gluconate [periplasm]. 2-Dehydro-3-deoxy-D-gluconate diffusion extracellular to periplasm, no gene assigned.
- 2-Dehydro-3-deoxy-D-gluconate [periplasm] + H+ [periplasm] <=> 2-Dehydro-3-deoxy-D-gluconate [cytosol] + H+ [cytosol]. 2-dehydro-3-deoxy-D-gluconate transport via proton symport, reversible, periplasmatic, no gene assigned.
- 2-Demethylmenaquinone 8 [extracellular space] <=> 2-Demethylmenaquinone 8 [periplasm]. 2-Demethylmenaquinone 8 diffusion extracellular to periplasm, no gene assigned.
- 2-Demethylmenaquinone 8 [periplasm] + ATP [cytosol] + H2O [cytosol] => 2-Demethylmenaquinone 8 [cytosol] + ADP [cytosol] + H+ [cytosol] + phosphate [cytosol]. 2-Demethylmenaquinone 8 uptake via ABC transporter, periplasmatic, no gene assigned.
- 2-hydroxy-atorvastatin-acyl-glucuronide [extracellular space] <=> 2-hydroxy-atorvastatin-acyl-glucuronide [periplasm]. 2-hydroxy-atorvastatin-acyl-glucuronide diffusion extracellular to periplasm, no gene assigned.
- 2-hydroxy-atorvastatin-acyl-glucuronide [periplasm] + H+ [periplasm] => 2-hydroxy-atorvastatin-acyl-glucuronide [cytosol] + H+ [cytosol]. Glucuronate transport in via proton symport 2-hydroxy-atorvastatin-acyl-glucuronide, periplasmatic, no gene assigned.
- 2-hydroxy-atorvastatin-acid / ortho-hydroxy-atorvastatin acid [cytosol] => 2-hydroxy-atorvastatin-acid / ortho-hydroxy-atorvastatin acid [periplasm]. beta-glucuronidase reaction product export 2-hydroxy-atorvastatin-acid / ortho-hydroxy-atorvastatin acid, periplasmatic, no gene assigned.
- 2-hydroxy-atorvastatin-acid / ortho-hydroxy-atorvastatin acid [extracellular space] <=> 2-hydroxy-atorvastatin-acid / ortho-hydroxy-atorvastatin acid [periplasm]. 2-hydroxy-atorvastatin-acid / ortho-hydroxy-atorvastatin acid diffusion extracellular to periplasm, no gene assigned.
- 2-hydroxy-atorvastatin-lactone-glucuronide [extracellular space] <=> 2-hydroxy-atorvastatin-lactone-glucuronide [periplasm]. 2-hydroxy-atorvastatin-lactone-glucuronide diffusion extracellular to periplasm, no gene assigned.
- 2-hydroxy-atorvastatin-lactone-glucuronide [periplasm] + H+ [periplasm] => 2-hydroxy-atorvastatin-lactone-glucuronide [cytosol] + H+ [cytosol]. Glucuronate transport in via proton symport 2-hydroxy-atorvastatin-lactone-glucuronide, periplasmatic, no gene assigned.
- 2-hydroxy-atorvastatin-lactone / ortho-hydroxy-atorvastatin lactone [cytosol] => 2-hydroxy-atorvastatin-lactone / ortho-hydroxy-atorvastatin lactone [periplasm]. beta-glucuronidase reaction product export 2-hydroxy-atorvastatin-lactone / ortho-hydroxy-atorvastatin lactone, periplasmatic, no gene assigned.
- 2-hydroxy-atorvastatin-lactone / ortho-hydroxy-atorvastatin lactone [extracellular space] <=> 2-hydroxy-atorvastatin-lactone / ortho-hydroxy-atorvastatin lactone [periplasm]. 2-hydroxy-atorvastatin-lactone / ortho-hydroxy-atorvastatin lactone diffusion extracellular to periplasm, no gene assigned.
- 2-hydroxy S-ibuprofen-glucuronide [extracellular space] <=> 2-hydroxy S-ibuprofen-glucuronide [periplasm]. 2-hydroxy S-ibuprofen-glucuronide diffusion extracellular to periplasm, no gene assigned.
- 2-hydroxy S-ibuprofen-glucuronide [periplasm] + H+ [periplasm] => 2-hydroxy S-ibuprofen-glucuronide [cytosol] + H+ [cytosol]. Glucuronate transport in via proton symport (in),2-hydroxy S-ibuprofen-glucuronide, periplasmatic, no gene assigned.
- 2-hydroxy-S-ibuprofen [cytosol] => 2-hydroxy-S-ibuprofen [periplasm]. beta-glucuronidase reaction product export,2-hydroxy-S-ibuprofen, periplasmatic, no gene assigned.
- 2-hydroxy-S-ibuprofen [extracellular space] <=> 2-hydroxy-S-ibuprofen [periplasm]. 2-hydroxy-S-ibuprofen diffusion extracellular to periplasm, no gene assigned.
- 2-Hydroxyphenylacetate [extracellular space] <=> 2-Hydroxyphenylacetate [periplasm]. 2-Hydroxyphenylacetate diffusion extracellular to periplasm, no gene assigned.
- 2-Hydroxyphenylacetate [periplasm] + H+ [periplasm] <=> 2-Hydroxyphenylacetate [cytosol] + H+ [cytosol]. 2-Hydroxyphenylacetate transport in via proton symport reversible, periplasmatic, no gene assigned.
- 2-Oxobutanoate [extracellular space] <=> 2-Oxobutanoate [periplasm]. 2-Oxobutanoate diffusion extracellular to periplasm, no gene assigned.
- 2-Oxobutanoate [periplasm] + H+ [periplasm] <=> 2-Oxobutanoate [cytosol] + H+ [cytosol]. 2-Oxobutanoate transport via proton symport, reversible, periplasmatic, no gene assigned.
- 2-Hydroxy Carbamazepine Glucuronide [extracellular space] <=> 2-Hydroxy Carbamazepine Glucuronide [periplasm]. 2-Hydroxy Carbamazepine Glucuronide diffusion extracellular to periplasm, no gene assigned.
- 2-Hydroxy Carbamazepine Glucuronide [periplasm] + H+ [periplasm] => 2-Hydroxy Carbamazepine Glucuronide [cytosol] + H+ [cytosol]. Glucuronate transport in via proton symport 2-Hydroxy Carbamazepine Glucuronide, periplasmatic, no gene assigned.
- 2-Hydroxycarbamazepine [cytosol] => 2-Hydroxycarbamazepine [periplasm]. beta-glucuronidase reaction product export 2-Hydroxycarbamazepine, periplasmatic, no gene assigned.
- 2-Hydroxycarbamazepine [extracellular space] <=> 2-Hydroxycarbamazepine [periplasm]. 2-Hydroxycarbamazepine diffusion extracellular to periplasm, no gene assigned.
- 2-Hydroxymetronidazole Glucuronide [extracellular space] <=> 2-Hydroxymetronidazole Glucuronide [periplasm]. 2-Hydroxymetronidazole Glucuronide diffusion extracellular to periplasm, no gene assigned.
- 2-Hydroxymetronidazole Glucuronide [periplasm] + H+ [periplasm] => 2-Hydroxymetronidazole Glucuronide [cytosol] + H+ [cytosol]. Glucuronate transport in via proton symport 2-Hydroxymetronidazole Glucuronide, periplasmatic, no gene assigned.
- 2-Hydroxymetronidazole [cytosol] => 2-Hydroxymetronidazole [periplasm]. beta-glucuronidase reaction product export 2-Hydroxymetronidazole, periplasmatic, no gene assigned.
- 2-Hydroxymetronidazole [extracellular space] <=> 2-Hydroxymetronidazole [periplasm]. 2-Hydroxymetronidazole diffusion extracellular to periplasm, no gene assigned.
- 3-hydroxy S-ibuprofen-glucuronide [extracellular space] <=> 3-hydroxy S-ibuprofen-glucuronide [periplasm]. 3-hydroxy S-ibuprofen-glucuronide diffusion extracellular to periplasm, no gene assigned.
- 3-hydroxy S-ibuprofen-glucuronide [periplasm] + H+ [periplasm] => 3-hydroxy S-ibuprofen-glucuronide [cytosol] + H+ [cytosol]. Glucuronate transport in via proton symport (in),3-hydroxy S-ibuprofen-glucuronide, periplasmatic, no gene assigned.
- 3-hydroxy S-ibuprofen [cytosol] => 3-hydroxy S-ibuprofen [periplasm]. beta-glucuronidase reaction product export,3-hydroxy S-ibuprofen, periplasmatic, no gene assigned.
- 3-hydroxy S-ibuprofen [extracellular space] <=> 3-hydroxy S-ibuprofen [periplasm]. 3-hydroxy S-ibuprofen diffusion extracellular to periplasm, no gene assigned.
- 3-methoxy-acetaminophen [cytosol] => 3-methoxy-acetaminophen [periplasm]. beta-glucuronidase reaction product export 3-methoxy-acetaminophen, periplasmatic, no gene assigned.
- 3-methoxy-acetaminophen [extracellular space] <=> 3-methoxy-acetaminophen [periplasm]. 3-methoxy-acetaminophen diffusion extracellular to periplasm, no gene assigned.
- 3-Hydroxy Carbamazepine Glucuronide [extracellular space] <=> 3-Hydroxy Carbamazepine Glucuronide [periplasm]. 3-Hydroxy Carbamazepine Glucuronide diffusion extracellular to periplasm, no gene assigned.
- 3-Hydroxy Carbamazepine Glucuronide [periplasm] + H+ [periplasm] => 3-Hydroxy Carbamazepine Glucuronide [cytosol] + H+ [cytosol]. Glucuronate transport in via proton symport 3-Hydroxy Carbamazepine Glucuronide, periplasmatic, no gene assigned.
- 3-Hydroxycarbamazepine [cytosol] => 3-Hydroxycarbamazepine [periplasm]. beta-glucuronidase reaction product export 3-Hydroxycarbamazepine, periplasmatic, no gene assigned.
- 3-Hydroxycarbamazepine [extracellular space] <=> 3-Hydroxycarbamazepine [periplasm]. 3-Hydroxycarbamazepine diffusion extracellular to periplasm, no gene assigned.
- 3-Hydroxydesloratadine Glucuronide [extracellular space] <=> 3-Hydroxydesloratadine Glucuronide [periplasm]. 3-Hydroxydesloratadine Glucuronide diffusion extracellular to periplasm, no gene assigned.
- 3-Hydroxydesloratadine Glucuronide [periplasm] + H+ [periplasm] => 3-Hydroxydesloratadine Glucuronide [cytosol] + H+ [cytosol]. Glucuronate transport in via proton symport 3-Hydroxydesloratadine Glucuronide, periplasmatic, no gene assigned.
- 3-Hydroxydesloratadine [cytosol] => 3-Hydroxydesloratadine [periplasm]. beta-glucuronidase reaction product export 3-Hydroxydesloratadine, periplasmatic, no gene assigned.
- 3-Hydroxydesloratadine [extracellular space] <=> 3-Hydroxydesloratadine [periplasm]. 3-Hydroxydesloratadine diffusion extracellular to periplasm, no gene assigned.
- 3-Hydroxy N-Desethylamiodarone Glucuronide (3-Hydroxy_MDEA_Glc) (M15) [extracellular space] <=> 3-Hydroxy N-Desethylamiodarone Glucuronide (3-Hydroxy_MDEA_Glc) (M15) [periplasm]. 3-Hydroxy N-Desethylamiodarone Glucuronide (3-Hydroxy_MDEA_Glc) (M15) diffusion extracellular to periplasm, no gene assigned.
- 3-Hydroxy N-Desethylamiodarone Glucuronide (3-Hydroxy_MDEA_Glc) (M15) [periplasm] + H+ [periplasm] => 3-Hydroxy N-Desethylamiodarone Glucuronide (3-Hydroxy_MDEA_Glc) (M15) [cytosol] + H+ [cytosol]. Glucuronate transport in via proton symport 3-Hydroxy N-Desethylamiodarone Glucuronide (3-Hydroxy_MDEA_Glc) (M15), periplasmatic, no gene assigned.
- 3-Hydroxy N-Desethylamiodarone (3-Hydroxy_MDEA) (M8) [cytosol] => 3-Hydroxy N-Desethylamiodarone (3-Hydroxy_MDEA) (M8) [periplasm]. beta-glucuronidase reaction product export 3-Hydroxy N-Desethylamiodarone (3-Hydroxy_MDEA) (M8), periplasmatic, no gene assigned.
- 3-Hydroxy N-Desethylamiodarone (3-Hydroxy_MDEA) (M8) [extracellular space] <=> 3-Hydroxy N-Desethylamiodarone (3-Hydroxy_MDEA) (M8) [periplasm]. 3-Hydroxy N-Desethylamiodarone (3-Hydroxy_MDEA) (M8) diffusion extracellular to periplasm, no gene assigned.
- 3-Hydroxymorphinan O-Glucuronide [extracellular space] <=> 3-Hydroxymorphinan O-Glucuronide [periplasm]. 3-Hydroxymorphinan O-Glucuronide diffusion extracellular to periplasm, no gene assigned.
- 3-Hydroxymorphinan O-Glucuronide [periplasm] + H+ [periplasm] => 3-Hydroxymorphinan O-Glucuronide [cytosol] + H+ [cytosol]. Glucuronate transport in via proton symport 3-Hydroxymorphinan O-Glucuronide, periplasmatic, no gene assigned.
- 3-Hydroxymorphinan [cytosol] => 3-Hydroxymorphinan [periplasm]. beta-glucuronidase reaction product export 3-Hydroxymorphinan, periplasmatic, no gene assigned.
- 3-Hydroxymorphinan [extracellular space] <=> 3-Hydroxymorphinan [periplasm]. 3-Hydroxymorphinan diffusion extracellular to periplasm, no gene assigned.
- 4-Aminobutanoate [extracellular space] <=> 4-Aminobutanoate [periplasm]. 4-Aminobutanoate diffusion extracellular to periplasm, no gene assigned.
- 4-Aminobutanoate [periplasm] + H+ [periplasm] => 4-Aminobutanoate [cytosol] + H+ [cytosol]. 4-aminobutyrate reversible transport in via proton symport, irreversible, periplasmatic, no gene assigned.
- 4-Aminobutanoate [cytosol] + L-glutamate [periplasm] <=> 4-Aminobutanoate [periplasm] + L-glutamate [cytosol]. 4-aminobutyrate/glutamate antiport, periplasmatic, no gene assigned.
- 4-Aminobenzoate [extracellular space] <=> 4-Aminobenzoate [periplasm]. 4-Aminobenzoate diffusion extracellular to periplasm, no gene assigned.
- 4-Aminobenzoate [periplasm] + H+ [periplasm] => 4-Aminobenzoate [cytosol] + H+ [cytosol]. 4-aminobenzoic acid transport via proton symport, periplasmatic, no gene assigned.
- 4-Dehydroxytempol 1-O-Glucuronide [extracellular space] <=> 4-Dehydroxytempol 1-O-Glucuronide [periplasm]. 4-Dehydroxytempol 1-O-Glucuronide diffusion extracellular to periplasm, no gene assigned.
- 4-Dehydroxytempol 1-O-Glucuronide [periplasm] + H+ [periplasm] => 4-Dehydroxytempol 1-O-Glucuronide [cytosol] + H+ [cytosol]. Glucuronate transport in via proton symport 4-Dehydroxytempol 1-O-Glucuronide, periplasmatic, no gene assigned.
- 4-Dehydroxytempol [cytosol] => 4-Dehydroxytempol [periplasm]. beta-glucuronidase reaction product export 4-Dehydroxytempol, periplasmatic, no gene assigned.
- 4-Dehydroxytempol [extracellular space] <=> 4-Dehydroxytempol [periplasm]. 4-Dehydroxytempol diffusion extracellular to periplasm, no gene assigned.
- 4-OH-midazolam-glucuronide [extracellular space] <=> 4-OH-midazolam-glucuronide [periplasm]. 4-OH-midazolam-glucuronide diffusion extracellular to periplasm, no gene assigned.
- 4-OH-midazolam-glucuronide [periplasm] + H+ [periplasm] => 4-OH-midazolam-glucuronide [cytosol] + H+ [cytosol]. Glucuronate transport in via proton symport 4-OH-midazolam-glucuronide, periplasmatic, no gene assigned.
- 4-OH-midazolam [cytosol] => 4-OH-midazolam [periplasm]. beta-glucuronidase reaction product export 4-OH-midazolam, periplasmatic, no gene assigned.
- 4-OH-midazolam [extracellular space] <=> 4-OH-midazolam [periplasm]. 4-OH-midazolam diffusion extracellular to periplasm, no gene assigned.
- 4-Hydroxydiclofenac Glucuronide [extracellular space] <=> 4-Hydroxydiclofenac Glucuronide [periplasm]. 4-Hydroxydiclofenac Glucuronide diffusion extracellular to periplasm, no gene assigned.
- 4-Hydroxydiclofenac Glucuronide [periplasm] + H+ [periplasm] => 4-Hydroxydiclofenac Glucuronide [cytosol] + H+ [cytosol]. Glucuronate transport in via proton symport 4-Hydroxydiclofenac Glucuronide, periplasmatic, no gene assigned.
- 4-Hydroxydiclofenac [cytosol] => 4-Hydroxydiclofenac [periplasm]. beta-glucuronidase reaction product export 4-Hydroxydiclofenac, periplasmatic, no gene assigned.
- 4-Hydroxydiclofenac [extracellular space] <=> 4-Hydroxydiclofenac [periplasm]. 4-Hydroxydiclofenac diffusion extracellular to periplasm, no gene assigned.
- 4-Hydroxybenzyl Ketoprofen Glucuronide [extracellular space] <=> 4-Hydroxybenzyl Ketoprofen Glucuronide [periplasm]. 4-Hydroxybenzyl Ketoprofen Glucuronide diffusion extracellular to periplasm, no gene assigned.
- 4-Hydroxybenzyl Ketoprofen Glucuronide [periplasm] + H+ [periplasm] => 4-Hydroxybenzyl Ketoprofen Glucuronide [cytosol] + H+ [cytosol]. Glucuronate transport in via proton symport 4-Hydroxybenzyl Ketoprofen Glucuronide, periplasmatic, no gene assigned.
- 4-Hydroxybenzyl Ketoprofen [cytosol] => 4-Hydroxybenzyl Ketoprofen [periplasm]. beta-glucuronidase reaction product export 4-Hydroxybenzyl Ketoprofen, periplasmatic, no gene assigned.
- 4-Hydroxybenzyl Ketoprofen [extracellular space] <=> 4-Hydroxybenzyl Ketoprofen [periplasm]. 4-Hydroxybenzyl Ketoprofen diffusion extracellular to periplasm, no gene assigned.
- 4-Hydroxy Levamisole Glucuronide [extracellular space] <=> 4-Hydroxy Levamisole Glucuronide [periplasm]. 4-Hydroxy Levamisole Glucuronide diffusion extracellular to periplasm, no gene assigned.
- 4-Hydroxy Levamisole Glucuronide [periplasm] + H+ [periplasm] => 4-Hydroxy Levamisole Glucuronide [cytosol] + H+ [cytosol]. Glucuronate transport in via proton symport 4-Hydroxy Levamisole Glucuronide, periplasmatic, no gene assigned.
- 4-Hydroxy Levamisole (M1) [cytosol] => 4-Hydroxy Levamisole (M1) [periplasm]. beta-glucuronidase reaction product export 4-Hydroxy Levamisole (M1), periplasmatic, no gene assigned.
- 4-Hydroxy Levamisole (M1) [extracellular space] <=> 4-Hydroxy Levamisole (M1) [periplasm]. 4-Hydroxy Levamisole (M1) diffusion extracellular to periplasm, no gene assigned.
- 4-Hydroxymethamphetamine Glucuronide [extracellular space] <=> 4-Hydroxymethamphetamine Glucuronide [periplasm]. 4-Hydroxymethamphetamine Glucuronide diffusion extracellular to periplasm, no gene assigned.
- 4-Hydroxymethamphetamine Glucuronide [periplasm] + H+ [periplasm] => 4-Hydroxymethamphetamine Glucuronide [cytosol] + H+ [cytosol]. Glucuronate transport in via proton symport 4-Hydroxymethamphetamine Glucuronide, periplasmatic, no gene assigned.
- 4-Hydroxymethamphetamine [cytosol] => 4-Hydroxymethamphetamine [periplasm]. beta-glucuronidase reaction product export 4-Hydroxymethamphetamine, periplasmatic, no gene assigned.
- 4-Hydroxymethamphetamine [extracellular space] <=> 4-Hydroxymethamphetamine [periplasm]. 4-Hydroxymethamphetamine diffusion extracellular to periplasm, no gene assigned.
- 4-Hydroxypropranolol Glucuronide [extracellular space] <=> 4-Hydroxypropranolol Glucuronide [periplasm]. 4-Hydroxypropranolol Glucuronide diffusion extracellular to periplasm, no gene assigned.
- 4-Hydroxypropranolol Glucuronide [periplasm] + H+ [periplasm] => 4-Hydroxypropranolol Glucuronide [cytosol] + H+ [cytosol]. Glucuronate transport in via proton symport 4-Hydroxypropranolol Glucuronide, periplasmatic, no gene assigned.
- 4-Hydroxypropanolol [cytosol] => 4-Hydroxypropanolol [periplasm]. beta-glucuronidase reaction product export 4-Hydroxypropanolol, periplasmatic, no gene assigned.
- 4-Hydroxypropanolol [extracellular space] <=> 4-Hydroxypropanolol [periplasm]. 4-Hydroxypropanolol diffusion extracellular to periplasm, no gene assigned.
- 4-Hydroxy Triazolam Glucuronide [extracellular space] <=> 4-Hydroxy Triazolam Glucuronide [periplasm]. 4-Hydroxy Triazolam Glucuronide diffusion extracellular to periplasm, no gene assigned.
- 4-Hydroxy Triazolam Glucuronide [periplasm] + H+ [periplasm] => 4-Hydroxy Triazolam Glucuronide [cytosol] + H+ [cytosol]. Glucuronate transport in via proton symport 4-Hydroxy Triazolam Glucuronide, periplasmatic, no gene assigned.
- 4-Hydroxytriazolam [cytosol] => 4-Hydroxytriazolam [periplasm]. beta-glucuronidase reaction product export 4-Hydroxytriazolam, periplasmatic, no gene assigned.
- 4-Hydroxytriazolam [extracellular space] <=> 4-Hydroxytriazolam [periplasm]. 4-Hydroxytriazolam diffusion extracellular to periplasm, no gene assigned.
- 4-Hydroxyvoriconazole Glucuronide [extracellular space] <=> 4-Hydroxyvoriconazole Glucuronide [periplasm]. 4-Hydroxyvoriconazole Glucuronide diffusion extracellular to periplasm, no gene assigned.
- 4-Hydroxyvoriconazole Glucuronide [periplasm] + H+ [periplasm] => 4-Hydroxyvoriconazole Glucuronide [cytosol] + H+ [cytosol]. Glucuronate transport in via proton symport 4-Hydroxyvoriconazole Glucuronide, periplasmatic, no gene assigned.
- 4-Hydroxyvoriconazole [cytosol] => 4-Hydroxyvoriconazole [periplasm]. beta-glucuronidase reaction product export 4-Hydroxyvoriconazole, periplasmatic, no gene assigned.
- 4-Hydroxyvoriconazole [extracellular space] <=> 4-Hydroxyvoriconazole [periplasm]. 4-Hydroxyvoriconazole diffusion extracellular to periplasm, no gene assigned.
- 5-Aminosalicylic Acid (Mesalamine) [extracellular space] <=> 5-Aminosalicylic Acid (Mesalamine) [periplasm]. 5-aminosalicylic acid (Mesalamine) diffusion extracellular to periplasm, no gene assigned.
- 5-Aminosalicylic Acid (Mesalamine) [periplasm] <=> 5-Aminosalicylic Acid (Mesalamine) [cytosol]. 5-aminosalicylic acid permease, periplasmatic, no gene assigned.
- 5-Fluorouracil [extracellular space] <=> 5-Fluorouracil [periplasm]. 5-Fluorouracil diffusion extracellular to periplasm, no gene assigned.
- 5-Fluorouracil [periplasm] <=> 5-Fluorouracil [cytosol]. 5-Fluorouracil transport via Faciliated Diffusion, periplasmatic, no gene assigned.
- 5-Methyltetrahydrofolate [extracellular space] <=> 5-Methyltetrahydrofolate [periplasm]. 5-Methyltetrahydrofolate diffusion extracellular to periplasm, no gene assigned.
- 5-hydroxy-fluvastatin-glucuronide [extracellular space] <=> 5-hydroxy-fluvastatin-glucuronide [periplasm]. 5-hydroxy-fluvastatin-glucuronide diffusion extracellular to periplasm, no gene assigned.
- 5-hydroxy-fluvastatin-glucuronide [periplasm] + H+ [periplasm] => 5-hydroxy-fluvastatin-glucuronide [cytosol] + H+ [cytosol]. Glucuronate transport in via proton symport 5-hydroxy-fluvastatin-glucuronide, periplasmatic, no gene assigned.
- 5-hydroxy-fluvastatin [cytosol] => 5-hydroxy-fluvastatin [periplasm]. beta-glucuronidase reaction product export 5-hydroxy-fluvastatin, periplasmatic, no gene assigned.
- 5-hydroxy-fluvastatin [extracellular space] <=> 5-hydroxy-fluvastatin [periplasm]. 5-hydroxy-fluvastatin diffusion extracellular to periplasm, no gene assigned.
- 5-Hydroxy-Sulfapyridine-O-Glucuronide [extracellular space] <=> 5-Hydroxy-Sulfapyridine-O-Glucuronide [periplasm]. 5-Hydroxy-Sulfapyridine-O-Glucuronide diffusion extracellular to periplasm, no gene assigned.
- 5-Hydroxy-Sulfapyridine-O-Glucuronide [periplasm] + H+ [periplasm] => 5-Hydroxy-Sulfapyridine-O-Glucuronide [cytosol] + H+ [cytosol]. Glucuronate transport in via proton symport 5-Hydroxy-Sulfapyridine-O-Glucuronide, periplasmatic, no gene assigned.
- 5-Hydroxy-Sulfapyridine [cytosol] => 5-Hydroxy-Sulfapyridine [periplasm]. beta-glucuronidase reaction product export 5-Hydroxy-Sulfapyridine, periplasmatic, no gene assigned.
- 5-Hydroxy-Sulfapyridine [extracellular space] <=> 5-Hydroxy-Sulfapyridine [periplasm]. 5-Hydroxy-Sulfapyridine diffusion extracellular to periplasm, no gene assigned.
- 6-beta-OH-gliclazide-glucuronide [extracellular space] <=> 6-beta-OH-gliclazide-glucuronide [periplasm]. 6-beta-OH-gliclazide-glucuronide diffusion extracellular to periplasm, no gene assigned.
- 6-beta-OH-gliclazide-glucuronide [periplasm] + H+ [periplasm] => 6-beta-OH-gliclazide-glucuronide [cytosol] + H+ [cytosol]. Glucuronate transport in via proton symport 6-beta-OH-gliclazide-glucuronide, periplasmatic, no gene assigned.
- 6-beta-OH-gliclazide [cytosol] => 6-beta-OH-gliclazide [periplasm]. beta-glucuronidase reaction product export 6-beta-OH-gliclazide, periplasmatic, no gene assigned.
- 6-beta-OH-gliclazide [extracellular space] <=> 6-beta-OH-gliclazide [periplasm]. 6-beta-OH-gliclazide diffusion extracellular to periplasm, no gene assigned.
- 6-hydroxy-fluvastatin-glucuronide [extracellular space] <=> 6-hydroxy-fluvastatin-glucuronide [periplasm]. 6-hydroxy-fluvastatin-glucuronide diffusion extracellular to periplasm, no gene assigned.
- 6-hydroxy-fluvastatin-glucuronide [periplasm] + H+ [periplasm] => 6-hydroxy-fluvastatin-glucuronide [cytosol] + H+ [cytosol]. Glucuronate transport in via proton symport 6-hydroxy-fluvastatin-glucuronide, periplasmatic, no gene assigned.
- 6-hydroxy-fluvastatin [cytosol] => 6-hydroxy-fluvastatin [periplasm]. beta-glucuronidase reaction product export 6-hydroxy-fluvastatin, periplasmatic, no gene assigned.
- 6-hydroxy-fluvastatin [extracellular space] <=> 6-hydroxy-fluvastatin [periplasm]. 6-hydroxy-fluvastatin diffusion extracellular to periplasm, no gene assigned.
- 7-Aminoclonazepam [extracellular space] <=> 7-Aminoclonazepam [periplasm]. 7-Aminoclonazepam diffusion extracellular to periplasm, no gene assigned.
- 7-beta-OH-gliclazide-glucuronide [extracellular space] <=> 7-beta-OH-gliclazide-glucuronide [periplasm]. 7-beta-OH-gliclazide-glucuronide diffusion extracellular to periplasm, no gene assigned.
- 7-beta-OH-gliclazide-glucuronide [periplasm] + H+ [periplasm] => 7-beta-OH-gliclazide-glucuronide [cytosol] + H+ [cytosol]. Glucuronate transport in via proton symport (in),7-beta-OH-gliclazide-glucuronide, periplasmatic, no gene assigned.
- 7-beta-OH-gliclazide [cytosol] => 7-beta-OH-gliclazide [periplasm]. beta-glucuronidase reaction product export,7-beta-OH-gliclazide, periplasmatic, no gene assigned.
- 7-beta-OH-gliclazide [extracellular space] <=> 7-beta-OH-gliclazide [periplasm]. 7-beta-OH-gliclazide diffusion extracellular to periplasm, no gene assigned.
- 7-Dehydrochenodeoxycholate [extracellular space] <=> 7-Dehydrochenodeoxycholate [periplasm]. 7-Dehydrochenodeoxycholate diffusion extracellular to periplasm, no gene assigned.
- 3alpha,12alpha-Dihydroxy-7-oxo-5beta-cholanate [extracellular space] <=> 3alpha,12alpha-Dihydroxy-7-oxo-5beta-cholanate [periplasm]. 3alpha,12alpha-Dihydroxy-7-oxo-5beta-cholanate diffusion extracellular to periplasm, no gene assigned.
- 3alpha,12alpha-Dihydroxy-7-oxo-5beta-cholanate [periplasm] + H+ [periplasm] <=> 3alpha,12alpha-Dihydroxy-7-oxo-5beta-cholanate [cytosol] + H+ [cytosol]. Bile acid transport, 7-Dehydrocholate, periplasmatic, no gene assigned.
- 7-hydroxy-Efavirenz Glucuronide [extracellular space] <=> 7-hydroxy-Efavirenz Glucuronide [periplasm]. 7-hydroxy-Efavirenz Glucuronide diffusion extracellular to periplasm, no gene assigned.
- 7-hydroxy-Efavirenz Glucuronide [periplasm] + H+ [periplasm] => 7-hydroxy-Efavirenz Glucuronide [cytosol] + H+ [cytosol]. Glucuronate transport in via proton symport 7-hydroxy-Efavirenz Glucuronide, periplasmatic, no gene assigned.
- 7-hydroxy-Efavirenz [cytosol] => 7-hydroxy-Efavirenz [periplasm]. beta-glucuronidase reaction product export 7-hydroxy-Efavirenz, periplasmatic, no gene assigned.
- 7-hydroxy-Efavirenz [extracellular space] <=> 7-hydroxy-Efavirenz [periplasm]. 7-hydroxy-Efavirenz diffusion extracellular to periplasm, no gene assigned.
- 8,14-Dihydroxyefavirenz Glucuronide [extracellular space] <=> 8,14-Dihydroxyefavirenz Glucuronide [periplasm]. 8,14-Dihydroxyefavirenz Glucuronide diffusion extracellular to periplasm, no gene assigned.
- 8,14-Dihydroxyefavirenz Glucuronide [periplasm] + H+ [periplasm] => 8,14-Dihydroxyefavirenz Glucuronide [cytosol] + H+ [cytosol]. Glucuronate transport in via proton symport 8 14-Dihydroxyefavirenz Glucuronide, periplasmatic, no gene assigned.
- 8,14-Dihydroxyefavirenz [cytosol] => 8,14-Dihydroxyefavirenz [periplasm]. beta-glucuronidase reaction product export 8 14-Dihydroxyefavirenz, periplasmatic, no gene assigned.
- 8,14-Dihydroxyefavirenz [extracellular space] <=> 8,14-Dihydroxyefavirenz [periplasm]. 8,14-Dihydroxyefavirenz diffusion extracellular to periplasm, no gene assigned.
- 8-hydroxy-Efavirenz Glucuronide [extracellular space] <=> 8-hydroxy-Efavirenz Glucuronide [periplasm]. 8-hydroxy-Efavirenz Glucuronide diffusion extracellular to periplasm, no gene assigned.
- 8-hydroxy-Efavirenz Glucuronide [periplasm] + H+ [periplasm] => 8-hydroxy-Efavirenz Glucuronide [cytosol] + H+ [cytosol]. Glucuronate transport in via proton symport 8-hydroxy-Efavirenz Glucuronide, periplasmatic, no gene assigned.
- 8-hydroxy-Efavirenz [cytosol] => 8-hydroxy-Efavirenz [periplasm]. beta-glucuronidase reaction product export 8-hydroxy-Efavirenz, periplasmatic, no gene assigned.
- 8-hydroxy-Efavirenz [extracellular space] <=> 8-hydroxy-Efavirenz [periplasm]. 8-hydroxy-Efavirenz diffusion extracellular to periplasm, no gene assigned.
- N-Acetyl-5-Aminosalicylic Acid [cytosol] <=> N-Acetyl-5-Aminosalicylic Acid [periplasm]. N-Acetyl-5-Aminosalicylic Acid permease, periplasmatic, no gene assigned.
- N-Acetyl-5-Aminosalicylic Acid [extracellular space] <=> N-Acetyl-5-Aminosalicylic Acid [periplasm]. N-Acetyl-5-Aminosalicylic Acid diffusion extracellular to periplasm, no gene assigned.
- Acetoacetate [extracellular space] <=> Acetoacetate [periplasm]. acetoacetate diffusion extracellular to periplasm, no gene assigned.
- Acetoacetate [periplasm] + H+ [periplasm] <=> Acetoacetate [cytosol] + H+ [cytosol]. Acetoacetate Transport via Proton Symport, periplasmatic, no gene assigned.
- Acetaldehyde [extracellular space] <=> Acetaldehyde [periplasm]. acetaldehyde diffusion extracellular to periplasm, no gene assigned.
- Acetaldehyde [periplasm] <=> Acetaldehyde [cytosol]. Acetaldehyde Reversible Transport, periplasmatic, no gene assigned.
- N-acetyl-D-glucosamine [extracellular space] <=> N-acetyl-D-glucosamine [periplasm]. N-acetyl-D-glucosamine diffusion extracellular to periplasm, no gene assigned.
- N-acetyl-D-glucosamine [periplasm] + Phosphoenolpyruvate [cytosol] => N-acetyl-D-glucosamine 6-phosphate(2-) [cytosol] + Pyruvate [cytosol]. N-Acetyl-D-glucosamine transport via PEP:Pyr PTS, periplasmatic, no gene assigned.
- N-Acetylisoniazid [cytosol] <=> N-Acetylisoniazid [periplasm]. N-Acetylisoniazid permease, periplasmatic, no gene assigned.
- N-Acetylisoniazid [extracellular space] <=> N-Acetylisoniazid [periplasm]. N-Acetylisoniazid diffusion extracellular to periplasm, no gene assigned.
- Acetaminophen glucuronide [extracellular space] <=> Acetaminophen glucuronide [periplasm]. Acetaminophen glucuronide diffusion extracellular to periplasm, no gene assigned.
- Acetaminophen glucuronide [periplasm] + H+ [periplasm] => Acetaminophen glucuronide [cytosol] + H+ [cytosol]. Glucuronate transport in via proton symport Acetaminophen glucuronide, periplasmatic, no gene assigned.
- Acetaminophen Glucuronide [extracellular space] <=> Acetaminophen Glucuronide [periplasm]. Acetaminophen Glucuronide diffusion extracellular to periplasm, no gene assigned.
- Acetaminophen Glucuronide [periplasm] + H+ [periplasm] => Acetaminophen Glucuronide [cytosol] + H+ [cytosol]. Glucuronate transport in via proton symport Acetaminophen Glucuronide, periplasmatic, no gene assigned.
- acetaminophen/ paracetamol [cytosol] => acetaminophen/ paracetamol [periplasm]. beta-glucuronidase reaction product export Acetaminophen, periplasmatic, no gene assigned.
- acetaminophen/ paracetamol [extracellular space] <=> acetaminophen/ paracetamol [periplasm]. acetaminophen/ paracetamol diffusion extracellular to periplasm, no gene assigned.
- Acetyl 4-Aminobenzoylglycine Glucuronide [extracellular space] <=> Acetyl 4-Aminobenzoylglycine Glucuronide [periplasm]. Acetyl 4-Aminobenzoylglycine Glucuronide diffusion extracellular to periplasm, no gene assigned.
- Acetyl 4-Aminobenzoylglycine Glucuronide [periplasm] + H+ [periplasm] => Acetyl 4-Aminobenzoylglycine Glucuronide [cytosol] + H+ [cytosol]. Glucuronate transport in via proton symport Acetyl 4-Aminobenzoylglycine Glucuronide, periplasmatic, no gene assigned.
- Acetyl 4-Aminobenzoylglycine [cytosol] => Acetyl 4-Aminobenzoylglycine [periplasm]. beta-glucuronidase reaction product export Acetyl 4-Aminobenzoylglycine, periplasmatic, no gene assigned.
- Acetyl 4-Aminobenzoylglycine [extracellular space] <=> Acetyl 4-Aminobenzoylglycine [periplasm]. Acetyl 4-Aminobenzoylglycine diffusion extracellular to periplasm, no gene assigned.
- Acetate [extracellular space] <=> Acetate [periplasm]. acetate diffusion extracellular to periplasm, no gene assigned.
- Acetate [periplasm] <=> Acetate [cytosol]. acetate transporter, periplasmatic, no gene assigned.
- Adenosine [extracellular space] <=> Adenosine [periplasm]. Adenosine diffusion extracellular to periplasm, no gene assigned.
- Adenosine [periplasm] + H+ [periplasm] <=> Adenosine [cytosol] + H+ [cytosol]. Adenosine Transport Cnt3, periplasmatic, no gene assigned.
- Adenosylcobalamin [extracellular space] <=> Adenosylcobalamin [periplasm]. Adenosylcobalamin diffusion extracellular to periplasm, no gene assigned.
- Adenosylcobalamin [periplasm] + ATP [cytosol] + H2O [cytosol] => Adenosylcobalamin [cytosol] + ADP [cytosol] + H+ [cytosol] + phosphate [cytosol]. Adenosylcobalamin transport via ABC system, periplasmatic, no gene assigned.
- Adenosylcobalamin [cytosol] => Adenosylcobalamin [periplasm]. Release of B12 by SIMPle Diffusion, periplasmatic, no gene assigned.
- 2-Oxoglutarate [extracellular space] <=> 2-Oxoglutarate [periplasm]. 2-Oxoglutarate diffusion extracellular to periplasm, no gene assigned.
- 2-Oxoglutarate [periplasm] + H+ [periplasm] <=> 2-Oxoglutarate [cytosol] + H+ [cytosol]. 2-oxoglutarate reversible transport via symport, periplasmatic, no gene assigned.
- L-alanyl-L-aspartate [extracellular space] <=> L-alanyl-L-aspartate [periplasm]. L-alanyl-L-aspartate diffusion extracellular to periplasm, no gene assigned.
- L-alanyl-L-aspartate [periplasm] + ATP [cytosol] + H2O [cytosol] => ADP [cytosol] + L-alanyl-L-aspartate [cytosol] + H+ [cytosol] + phosphate [cytosol]. L-alanyl-L-aspartate transport via ABC system, periplasmatic, no gene assigned.

Subsystem: Transport, periplasmatic